AGORA2 Vibrio parahaemolyticus AN 5034: O-glycan degradation
Organism: Vibrio parahaemolyticus AN 5034
4 reactions and 1 gene.

- CMP-N-acetyl-beta-neuraminate(2-) + ganglioside GM1 <=> CMP + GD1b + H+ in the cytosol. GD1b synthase, encoded by VIPARAN5034_RS01110.
- N-Acetyl-D-galactosaminyl-1,4-beta-N-acetylneuraminyl-2,3-alpha-D- galactosyl-1,4-beta-D-glucosylceramide + CMP-N-acetyl-beta-neuraminate(2-) <=> CMP + GD2 + H+ in the cytosol. GD2 synthase, encoded by VIPARAN5034_RS01110.
- CMP-N-acetyl-beta-neuraminate(2-) + GT1a <=> CMP + GQ1 + H+ in the cytosol. GQ1 synthase, encoded by VIPARAN5034_RS01110.
- CMP-N-acetyl-beta-neuraminate(2-) + N-acetylneuraminosyl-D-galactosyl-N-acetyl-D-galactosaminyl-(N-acetylneuraminosyl)-D-galactosyl-D-glucosylceramide dianion <=> CMP + GT1b + H+ in the cytosol. GT1b synthase, encoded by VIPARAN5034_RS01110.